Cardiolipin Biosynthesis CL(14:1(9Z)/16:0/18:1(9Z)/20:0) (SMP0097249, PW098272)

Organism: Drosophila melanogaster
Category: Metabolic

Description
Cardiolipin (CL) is an important component of the inner mitochondrial membrane where it constitutes about 20% of the total lipid composition. It is essential for the optimal function of numerous enzymes that are involved in mitochondrial energy metabolism (Wikipedia). Cardiolipin biosynthesis occurs mainly in the mitochondria, but there also exists an alternative synthesis route for CDP-diacylglycerol that takes place in the endoplasmic reticulum. This second route may supplement this pathway. All membrane-localized enzymes are coloured dark green in the image. First, dihydroxyacetone phosphate (or glycerone phosphate) from glycolysis is used by the cytosolic enzyme glycerol-3-phosphate dehydrogenase [NAD(+)] to synthesize sn-glycerol 3-phosphate. Second, the mitochondrial outer membrane enzyme glycerol-3-phosphate acyltransferase esterifies an acyl-group to the sn-1 position of sn-glycerol 3-phosphate to form 1-acyl-sn-glycerol 3-phosphate (lysophosphatidic acid or LPA). Third, the enzyme 1-acyl-sn-glycerol-3-phosphate acyltransferase converts LPA into phosphatidic acid (PA or 1,2-diacyl-sn-glycerol 3-phosphate) by esterifying an acyl-group to the sn-2 position of the glycerol backbone. PA is then transferred to the inner mitochondrial membrane to continue cardiolipin synthesis. Fourth, magnesium-dependent phosphatidate cytidylyltransferase catalyzes the conversion of PA into CDP-diacylglycerol. Fifth, CDP-diacylglycerol--glycerol-3-phosphate 3-phosphatidyltransferase synthesizes phosphatidylglycerophosphate (PGP). Sixth, phosphatidylglycerophosphatase and protein-tyrosine phosphatase dephosphorylates PGP to form phosphatidylglycerol (PG). Last, cardiolipin synthase catalyzes the synthesis of cardiolipin by transferring a phosphatidyl group from a second CDP-diacylglycerol to PG. It requires a divalent metal cation cofactor.

Proteins
Phosphatidate cytidylyltransferase (CdsA-RA, B6IDT4); BcDNA.GH07066 (mino, Q9Y137); 1-acyl-sn-glycerol-3-phosphate acyltransferase (Agpat1, Q9VYJ4); Glycerol-3-phosphate dehydrogenase [NAD(+)], cytoplasmic (Gpdh, Q9VML0); CDP-diacylglycerol--glycerol-3-phosphate 3-phosphatidyltransferase (PL D, Q9VE36); Phosphatidylglycerophosphatase and protein-tyrosine phosphatase 1 (PTPMT1, Q9VCI6); Probable cardiolipin synthase (CMP-forming) (CLS, Q9VBN4)

Metabolites
CDP-DG(14:1(9Z)/16:0); CDP-DG(18:1(9Z)/20:0); CL(14:1(9Z)/16:0/18:1(9Z)/20:0); Coenzyme A; Cytidine monophosphate; Cytidine triphosphate; Dihydroxyacetone phosphate; Glycerol 3-phosphate; Hydrogen Ion; LPA(14:1(9Z)/0:0); Myristoleoyl-CoA; NAD; NADH; PA(14:1(9Z)/16:0); PG(14:1(9Z)/16:0); PGP(14:1(9Z)/16:0); Palmityl-CoA; Phosphate; Pyrophosphate; Water

Steps
1. NADH + Dihydroxyacetone phosphate + Hydrogen Ion => NAD + Glycerol 3-phosphate; catalyst: Glycerol-3-phosphate dehydrogenase [NAD(+)], cytoplasmic (Gpdh)
2. Myristoleoyl-CoA + Glycerol 3-phosphate => Coenzyme A + LPA(14:1(9Z)/0:0); catalyst: BcDNA.GH07066 (mino)
3. Palmityl-CoA + LPA(14:1(9Z)/0:0) => Coenzyme A + PA(14:1(9Z)/16:0); catalyst: 1-acyl-sn-glycerol-3-phosphate acyltransferase (Agpat1)
4. Transport: PA(14:1(9Z)/16:0) [Mitochondrial Outer Membrane] => PA(14:1(9Z)/16:0) [Mitochondrial Inner Membrane]
5. Cytidine triphosphate + PA(14:1(9Z)/16:0) => Pyrophosphate + CDP-DG(14:1(9Z)/16:0); catalyst: Phosphatidate cytidylyltransferase (CdsA-RA); EC 2.7.7.41
6. CDP-DG(14:1(9Z)/16:0) + Glycerol 3-phosphate => Cytidine monophosphate + PGP(14:1(9Z)/16:0); catalyst: CDP-diacylglycerol--glycerol-3-phosphate 3-phosphatidyltransferase (PL D); EC 2.7.8.5
7. Water + PGP(14:1(9Z)/16:0) => PG(14:1(9Z)/16:0) + Phosphate; catalyst: Phosphatidylglycerophosphatase and protein-tyrosine phosphatase 1 (PTPMT1)
8. CDP-DG(18:1(9Z)/20:0) + PG(14:1(9Z)/16:0) => Cytidine monophosphate + CL(14:1(9Z)/16:0/18:1(9Z)/20:0); catalyst: Probable cardiolipin synthase (CMP-forming) (CLS)

Linked pathways
Glycolysis via Dihydroxyacetone phosphate